Cofactor and Prosthetic Group Biosynthesis in Herbaspirillum hiltneri N3
Subsystem of KBase model GCF_001267925.1, a genome-scale metabolic model of Herbaspirillum hiltneri N3. It holds 4 reactions and 5 genes.
The model file names no subsystems; reactions are grouped by the subsystem or pathway that their identifiers have in BiGG, VMH, KEGG or MetaCyc, so a group may be only a fragment of its pathway.

reaction | equation | compartment | EC | gene rule | PMID
rxn05293_c0: 2C-methyl-D-erythritol 2,4 cyclodiphosphate dehydratase | NADH + H+ + 2-C-methyl-D-erythritol2-4-cyclodiphosphate => H2O + NAD + 1-Hydroxy-2-methyl-2-butenyl 4-diphosphate | cytosol | - | F506_RS10915 | -
rxn09310_c0: thiazole phosphate synthesis | ATP + L-Tyrosine + L-Cysteine + 1-deoxy-D-xylulose5-phosphate => H2O + CO2 + PPi + AMP + L-Alanine + 2 H+ + 4-Methyl-5--2-phosphoethyl-thiazole + 4-Hydroxy-benzylalcohol | cytosol | - | F506_RS21380 and F506_RS00995 and F506_RS00990 | -
rxn04046_c0: Cobalt-precorrin-2 C(20)-methyltransferase | S-Adenosyl-L-methionine + 2 H+ + Cobalt-precorrin 2 <=> S-Adenosyl-homocysteine + Cobalt-precorrin 3 | cytosol | 2.1.1.151 | F506_RS13810 | -
rxn10094_c0: S-adenosylmethione:2-demethylmenaquinone methyltransferase | S-Adenosyl-L-methionine + 2-Demethylmenaquinone 8 => S-Adenosyl-homocysteine + H+ + Menaquinone 8 | cytosol | - | - | -